Organism: Escherichia coli 536
Category: Metabolic
Propagated by homology from PW001893

Summary:
PreQ0 or 7-cyano-7-carbaguanine is biosynthesized by degrading GTP. GTP first interacts with water through a GTP cyclohydrolase resulting in the release of a formate, a hydrogen ion and a 7,8-dihydroneopterin 3'-triphosphate. The latter compound then interacts with water through a 6-carboxy-5,6,7,8-tetrahydropterin synthase resulting in a acetaldehyde, triphosphate, 2 hydrogen ion and 6-carboxy-5,6,7,8-tetrahydropterin. The latter compound then reacts spontaneously with a hydrogen ion resulting in the release of a ammonium molecule and a 7-carboxy-7-deazaguanine. This compound then interacts with ATP and ammonium through 7-cyano-7-deazaguanine synthase resulting in the release of water, phosphate, ADP, hydrogen ion and a 7-cyano-7-carbaguanine. The degradation of 7-cyano-7-deazaguanine can lead to produce a preQ1 or a queuine by reacting with 3 hydrogen ions and 2 NADPH through a 7-cyano-7-deazaguanine reductase. PreQ1 then interacts with a guanine 34 in tRNA through a tRNA-guanine transglycosylase resulting in a release of a guanine and a 7-aminomethyl-7-deazaguanosine 34 in tRNA. This nucleic acid then interacts with SAM through a S-adenosylmethionine tRNA ribosyltransferase-isomerase resulting in a release of a hydrogen ion, L-methionine, adenine and an epoxyqueuosine

Pathway: PreQ0 Metabolism (PW494490)